bin34.mdl (vicru93/Community-scale-metabolic-modelling-in-AD): Pyrimidine metabolism
Organism: an organism or community that the file does not name
24 reactions and 10 genes.
The model file names no subsystems; reactions are grouped by the subsystem or pathway that their identifiers have in BiGG, VMH, KEGG or MetaCyc, so a group may be only a fragment of its pathway.

1. ATP:dCDP phosphotransferase (rxn01673_c0), EC 2.7.4.6
   ATP + dCDP ⇌ ADP + dCTP  (cytosol)
   Genes: bin34.fa_assembly.RAST.CDS.1071_mRNA and bin34.fa_assembly.RAST.CDS.1071

2. ATP:2'-deoxy-5-hydroxymethylcytidine-5'-diphosphate phosphotransferase (rxn00107_c0), EC 2.7.4.6
   ATP + 2'-Deoxy-5-hydroxymethylcytidine-5'-diphosphate → ADP + 2'-Deoxy-5-hydroxymethylcytidine-5'-triphosphate  (cytosol)
   Genes: bin34.fa_assembly.RAST.CDS.1071_mRNA and bin34.fa_assembly.RAST.CDS.1071

3. Cytidine-5'-monophosphate phosphohydrolase (rxn00363_c0), EC 3.1.3.5, 3.1.3.91
   H2O + CMP → Phosphate + Cytidine  (cytosol)
   Genes: bin34.fa_assembly.RAST.CDS.27 and bin34.fa_assembly.RAST.CDS.27_mRNA

4. ATP:dUDP phosphotransferase (rxn01678_c0), EC 2.7.4.6
   ATP + dUDP ⇌ ADP + dUTP  (cytosol)
   Genes: bin34.fa_assembly.RAST.CDS.1071_mRNA and bin34.fa_assembly.RAST.CDS.1071

5. ATP:UDP phosphotransferase (rxn00117_c0), EC 2.7.4.6
   ATP + UDP ⇌ ADP + UTP  (cytosol)
   Genes: bin34.fa_assembly.RAST.CDS.1071_mRNA and bin34.fa_assembly.RAST.CDS.1071

6. UTP:L-glutamine amido-ligase (ADP-forming) (rxn00412_c0), EC 6.3.4.2
   H2O + ATP + L-Glutamine + UTP → ADP + Phosphate + L-Glutamate + CTP + 2 H+  (cytosol)
   Genes: bin34.fa_assembly.RAST.CDS.430 and bin34.fa_assembly.RAST.CDS.430_mRNA

7. ATP:CDP phosphotransferase (rxn00409_c0), EC 2.7.4.6
   ATP + CDP ⇌ ADP + CTP  (cytosol)
   Genes: bin34.fa_assembly.RAST.CDS.1071_mRNA and bin34.fa_assembly.RAST.CDS.1071

8. 2'-Deoxyuridine 5'-triphosphate:oxydized-thioredoxin 2'-oxidoreductase (rxn05235_c0), EC 1.17.4.2
   CTP + trdrd → H2O + dCTP + trdox  (cytosol)

9. NADPH:oxidized-thioredoxin oxidoreductase (rxn05289_c0), EC 1.8.1.9, 1.6.4.5
   NADPH + H+ + trdox ⇌ NADP + trdrd  (cytosol)
   Genes: bin34.fa_assembly.RAST.CDS.754 and bin34.fa_assembly.RAST.CDS.754_mRNA

10. UTP:ammonia ligase(ADP-forming) (rxn00410_c0), EC 6.3.4.2
   ATP + NH3 + UTP → ADP + Phosphate + CTP + 2 H+  (cytosol)
   Genes: bin34.fa_assembly.RAST.CDS.430 and bin34.fa_assembly.RAST.CDS.430_mRNA

11. ATP:CMP phosphotransferase (rxn00364_c0), EC 2.7.4.14, 2.7.4.25
   ATP + CMP + H+ → ADP + CDP  (cytosol)

12. Orotidine-5'-phosphate:diphosphate phospho-alpha-D-ribosyl-transferase (rxn01362_c0), EC 2.4.2.10
   PRPP + Orotate → PPi + H+ + Orotidylic acid  (cytosol)

13. orotidine-5'-phosphate carboxy-lyase (UMP-forming) (rxn00710_c0), EC 4.1.1.23
   Orotidylic acid + H+ → CO2 + UMP  (cytosol)

14. Uridine 5'-monophosphate phosphohydrolase (rxn00708_c0), EC 3.1.3.5
   H2O + UMP → Phosphate + Uridine  (cytosol)
   Genes: bin34.fa_assembly.RAST.CDS.27 and bin34.fa_assembly.RAST.CDS.27_mRNA

15. dCDP nucleotidohydrolase (rxn01221_c0), EC 3.6.1.12, 3.6.1.6
   H2O + dCDP → Phosphate + 2 H+ + dCMP  (cytosol)

16. 2'-Deoxycytidine 5'-monophosphate phosphohydrolase (rxn01218_c0), EC 3.1.3.5, 3.1.3.-
   H2O + dCMP → Phosphate + Deoxycytidine  (cytosol)
   Genes: bin34.fa_assembly.RAST.CDS.27 and bin34.fa_assembly.RAST.CDS.27_mRNA

17. dCMP aminohydrolase (rxn01217_c0), EC 3.5.4.12
   H2O + H+ + dCMP → NH3 + dUMP  (cytosol)
   Genes: bin34.fa_assembly.RAST.CDS.815 and bin34.fa_assembly.RAST.CDS.815_mRNA

18. 2'-Deoxyuridine 5'-monophosphate phosphohydrolase (rxn01521_c0), EC 3.1.3.5
   H2O + dUMP → Phosphate + Deoxyuridine  (cytosol)
   Genes: bin34.fa_assembly.RAST.CDS.27 and bin34.fa_assembly.RAST.CDS.27_mRNA

19. 5,10-methylenetetrahydrofolate,NADPH:dUMP C-methyltransferase (rxn04464_c0), EC 2.1.1.148
   5-10-Methylenetetrahydrofolate + dUMP + FADH2 → FAD + H+ + Tetrahydrofolate + dTMP  (cytosol)

20. Thymidylate 5'-phosphohydrolase (rxn01145_c0), EC 3.1.3.35, 3.1.3.5
   H2O + dTMP → Phosphate + Thymidine  (cytosol)
   Genes: bin34.fa_assembly.RAST.CDS.27 and bin34.fa_assembly.RAST.CDS.27_mRNA

21. ATP:dTMP phosphotransferase (rxn01513_c0), EC 2.7.4.13, 2.7.4.12, 2.7.4.9
   ATP + H+ + dTMP → ADP + dTDP  (cytosol)

22. ATP:dTDP phosphotransferase (rxn01512_c0), EC 2.7.4.6
   ATP + dTDP ⇌ ADP + TTP  (cytosol)
   Genes: bin34.fa_assembly.RAST.CDS.1071_mRNA and bin34.fa_assembly.RAST.CDS.1071

23. Carbamoyl-phosphate:L-aspartate carbamoyltransferase (rxn01018_c0), EC 2.1.3.2
   L-Aspartate + Carbamoylphosphate → Phosphate + H+ + N-Carbamoyl-L-aspartate  (cytosol)

24. (S)-Dihydroorotate amidohydrolase (rxn01465_c0), EC 3.5.2.3
   N-Carbamoyl-L-aspartate + H+ → H2O + S-Dihydroorotate  (cytosol)

Genes: bin34.fa_assembly.RAST.CDS.1071_mRNA, bin34.fa_assembly.RAST.CDS.1071, bin34.fa_assembly.RAST.CDS.27, bin34.fa_assembly.RAST.CDS.27_mRNA, bin34.fa_assembly.RAST.CDS.815, bin34.fa_assembly.RAST.CDS.815_mRNA, bin34.fa_assembly.RAST.CDS.430, bin34.fa_assembly.RAST.CDS.430_mRNA, bin34.fa_assembly.RAST.CDS.754, bin34.fa_assembly.RAST.CDS.754_mRNA